One subsystem of blankName (saracardoso/Metabolic_Models), a genome-scale metabolic model of Homo sapiens: 4034 reactions and 586 genes (part 16 of 20).

- 1-Gamma-Linolenoyl-Cholesterol, Cholesterol-Ester (18:3, Delta 6, 9, 12) [cytosol] ⇌ 1-Gamma-Linolenoyl-Cholesterol, Cholesterol-Ester (18:3, Delta 6, 9, 12) [lysosome]. Intracellular Transport of 1-Gamma-Linolenoyl-Cholesterol, Cholesterol-Ester (18:3, Delta 6, 9, 12), no gene assigned.
- 1-Linoleoyl-Cholesterol, Cholesterol-Ester (18:2, Delta 9, 12) [extracellular] ⇌ 1-Linoleoyl-Cholesterol, Cholesterol-Ester (18:2, Delta 9, 12) [cytosol]. Transport of 1-Gamma-Linolenoyl-Cholesterol, Cholesterol-Ester (18:2, Delta 9, 12), no gene assigned.
- 1-Linoleoyl-Cholesterol, Cholesterol-Ester (18:2, Delta 9, 12) [cytosol] ⇌ 1-Linoleoyl-Cholesterol, Cholesterol-Ester (18:2, Delta 9, 12) [lysosome]. Intracellular Transport of 1-Linoleoyl-Cholesterol, Cholesterol-Ester (18:2, Delta 9, 12), no gene assigned.
- 1-Vaccenoyl-Cholesterol, Cholesterol-Ester (18:1, Delta 11) [extracellular] ⇌ 1-Vaccenoyl-Cholesterol, Cholesterol-Ester (18:1, Delta 11) [cytosol]. Transport of 1-Vaccenoyl-Cholesterol, Cholesterol-Ester (18:1, Delta 11), no gene assigned.
- 1-Vaccenoyl-Cholesterol, Cholesterol-Ester (18:1, Delta 11) [cytosol] ⇌ 1-Vaccenoyl-Cholesterol, Cholesterol-Ester (18:1, Delta 11) [lysosome]. Intracellular Transport of 1-Vaccenoyl-Cholesterol, Cholesterol-Ester (18:1, Delta 11), no gene assigned.
- 1-Timnodnoyl-Cholesterol, Cholesterol-Ester (20:5, Delta 5,8,11,14,17) [extracellular] ⇌ 1-Timnodnoyl-Cholesterol, Cholesterol-Ester (20:5, Delta 5,8,11,14,17) [cytosol]. Transport of 1-Timnodnoyl-Cholesterol, Cholesterol-Ester (20:5, Delta 5, 8, 11, 14, 17), no gene assigned.
- 1-Timnodnoyl-Cholesterol, Cholesterol-Ester (20:5, Delta 5,8,11,14,17) [cytosol] ⇌ 1-Timnodnoyl-Cholesterol, Cholesterol-Ester (20:5, Delta 5,8,11,14,17) [lysosome]. Intracellular Transport of 1-Timnodnoyl-Cholesterol, Cholesterol-Ester (20:5, Delta 5, 8, 11, 14, 17), no gene assigned.
- Cholesteryl Arachidonate, Cholesterol-Ester (20:4, Delta 5,8,11,14) [extracellular] ⇌ Cholesteryl Arachidonate, Cholesterol-Ester (20:4, Delta 5,8,11,14) [cytosol]. Transport of Cholesteryl Arachidonate, Cholesterol-Ester (20:4, Delta 5, 8, 11, 14), no gene assigned.
- Cholesteryl Arachidonate, Cholesterol-Ester (20:4, Delta 5,8,11,14) [cytosol] ⇌ Cholesteryl Arachidonate, Cholesterol-Ester (20:4, Delta 5,8,11,14) [lysosome]. Intracellular Transport of Cholesteryl Arachidonate, Cholesterol-Ester (20:4, Delta 5, 8, 11, 14), no gene assigned.
- Cholesteryl Docosahexanoate, Cholesterol-Ester (22:6, Delta 4,7,10,13,16,19) [extracellular] ⇌ Cholesteryl Docosahexanoate, Cholesterol-Ester (22:6, Delta 4,7,10,13,16,19) [cytosol]. Transport of Cholesteryl Docosahexanoate, Cholesterol-Ester (22:6, Delta 4, 7, 10, 13, 16, 19), no gene assigned.
- Cholesteryl Docosahexanoate, Cholesterol-Ester (22:6, Delta 4,7,10,13,16,19) [cytosol] ⇌ Cholesteryl Docosahexanoate, Cholesterol-Ester (22:6, Delta 4,7,10,13,16,19) [lysosome]. Intracellular Transport of Cholesteryl Docosahexanoate, Cholesterol-Ester (22:6, Delta 4, 7, 10, 13, 16, 19), no gene assigned.
- 3-Hydroxy Butyryl Carnitine [extracellular] ⇌ 3-Hydroxy Butyryl Carnitine [cytosol]. Transport of 3-Hydroxy Butyryl Carnitine, no gene assigned.
- 3-Hydroxydodecanoylcarnitine [extracellular] ⇌ 3-Hydroxydodecanoylcarnitine [cytosol]. Transport of 3-Hydroxydodecanoylcarnitine, no gene assigned.
- 3-Hydroxydecanoylcarnitine [extracellular] ⇌ 3-Hydroxydecanoylcarnitine [cytosol]. Transport of 3-Hydroxydecanoylcarnitine, no gene assigned.
- 3-Hydroxyhexadecenoylcarnitine [extracellular] ⇌ 3-Hydroxyhexadecenoylcarnitine [cytosol]. Transport of 3-Hydroxyhexadecenoylcarnitine, no gene assigned.
- 3-Hydroxyhexadecanoylcarnitine [extracellular] ⇌ 3-Hydroxyhexadecanoylcarnitine [cytosol]. Transport of 3-Hydroxyhexadecanoylcarnitine, no gene assigned.
- 3-Hydroxy-Isovaleryl Carnitine [extracellular] ⇌ 3-Hydroxy-Isovaleryl Carnitine [cytosol]. Transport of 3-Hydroxy-Isovaleryl Carnitine, no gene assigned.
- 3-Hydroxyoctadecadienoylcarnitine [extracellular] ⇌ 3-Hydroxyoctadecadienoylcarnitine [cytosol]. Transport of 3-Hydroxyoctadecadienoylcarnitine, no gene assigned.
- 3-Hydroxyoctadecanoyl Carnitine [extracellular] ⇌ 3-Hydroxyoctadecanoyl Carnitine [cytosol]. Transport of 3-Hydroxyoctadecanoyl Carnitine, no gene assigned.
- 3-Hydroxy-Octadecenoyl Carnitine [extracellular] → 3-Hydroxy-Octadecenoyl Carnitine [cytosol]. Transport of 3-Hydroxy-Octadecenoyl Carnitine, no gene assigned. Closed in the default model.
- 3-Hydroxy-Tetradecanoyl Carnitine [extracellular] ⇌ 3-Hydroxy-Tetradecanoyl Carnitine [cytosol]. Transport of 3-Hydroxy-Tetradecanoyl Carnitine, no gene assigned.
- 3-Hydroxy Tetradecenoyl-7-Carnitine [extracellular] ⇌ 3-Hydroxy Tetradecenoyl-7-Carnitine [cytosol]. Transport of 3-Hydroxy Tetradecenoyl-7-Carnitine, no gene assigned.
- 3-Hydroxy Trans7,10-Hexadecadienoyl Carnitine [extracellular] ⇌ 3-Hydroxy Trans7,10-Hexadecadienoyl Carnitine [cytosol]. Transport of 3-Hydroxy Trans7, 10-Hexadecadienoyl Carnitine, no gene assigned.
- 3-Hydroxy Trans5,8Tetradecadienoyl Carnitine [extracellular] ⇌ 3-Hydroxy Trans5,8Tetradecadienoyl Carnitine [cytosol]. Transport of 3-Hydroxy Trans5, 8Tetradecadienoyl Carnitine, no gene assigned.
- Decenoyl Carnitine [extracellular] → Decenoyl Carnitine [cytosol]. Transport of Decenoyl Carnitine, no gene assigned. Closed in the default model.
- Decanoyl Carnitine [extracellular] ⇌ Decanoyl Carnitine [cytosol]. Transport of Decanoyl Carnitine, no gene assigned.
- Sebacoyl Carnitine [extracellular] → Sebacoyl Carnitine [cytosol]. Transport of Sebacoyl Carnitine, no gene assigned. Closed in the default model.
- Dodecanedioyl Carnitine [extracellular] ⇌ Dodecanedioyl Carnitine [cytosol]. Transport of Dodecanedioyl Carnitine, no gene assigned.
- Hexadecanedioic Acid Mono-L-Carnitine Ester [extracellular] ⇌ Hexadecanedioic Acid Mono-L-Carnitine Ester [cytosol]. Transport of Hexadecanedioic Acid Mono-L-Carnitine Ester, no gene assigned.
- Malonyl Carnitine [extracellular] → Malonyl Carnitine [cytosol]. Transport of Malonyl Carnitine, no gene assigned. Closed in the default model.
- Succinyl Carnitine [extracellular] → Succinyl Carnitine [cytosol]. Transport of Succinyl Carnitine, no gene assigned. Closed in the default model.
- Tiglyl Carnitine [extracellular] ⇌ Tiglyl Carnitine [cytosol]. Transport of Tiglyl Carnitine, no gene assigned.
- Glutaryl Carnitine [extracellular] ⇌ Glutaryl Carnitine [cytosol]. Transport of Glutaryl Carnitine, no gene assigned.
- Adipoyl Carnitine [extracellular] → Adipoyl Carnitine [cytosol]. Transport of Adipoyl Carnitine, no gene assigned. Closed in the default model.
- Octenoyl Carnitine [extracellular] → Octenoyl Carnitine [cytosol]. Transport of Octenoyl Carnitine, no gene assigned. Closed in the default model.
- L-octanoylcarnitine [extracellular] ⇌ L-octanoylcarnitine [cytosol]. Transport of Octanoyl Carnitine, no gene assigned.
- Suberyl Carnitine [extracellular] → Suberyl Carnitine [cytosol]. Transport of Suberyl Carnitine, no gene assigned. Closed in the default model.
- Lauroyl Carnitine [extracellular] → Lauroyl Carnitine [cytosol]. Transport of Lauroyl Carnitine, no gene assigned. Closed in the default model.
- Dodecenoyl Carnitine [extracellular] → Dodecenoyl Carnitine [cytosol]. Transport of Dodecenoyl Carnitine, no gene assigned. Closed in the default model.
- Decadienoyl Carnitine [extracellular] → Decadienoyl Carnitine [cytosol]. Transport of Decadienoyl Carnitine, no gene assigned. Closed in the default model.
- Isovaleryl Carnitine [extracellular] ⇌ Isovaleryl Carnitine [cytosol]. Transport of Isovaleryl Carnitine, no gene assigned.
- Tetradecadienoyl Carnitine [extracellular] → Tetradecadienoyl Carnitine [cytosol]. Transport of Tetradecadienoyl Carnitine, no gene assigned. Closed in the default model.
- Tetradecenoyl Carnitine [extracellular] → Tetradecenoyl Carnitine [cytosol]. Transport of Tetradecenoyl Carnitine, no gene assigned. Closed in the default model.
- hippurate [mitochondria] ⇌ hippurate [cytosol]. Intracellular Transport for Benzoyl-Glycine, no gene assigned.
- hippurate [cytosol] ⇌ hippurate [extracellular]. Transport of Hippurate (Benzoylglycine), Extracellular, no gene assigned.
- phenylacetylglycine [mitochondria] → phenylacetylglycine [cytosol]. Transport of Phenylacetylglycine, Mitochondrial, no gene assigned. Closed in the default model.
- phenylacetylglycine [cytosol] → phenylacetylglycine [extracellular]. Transport of phenylacetylglycine, no gene assigned. PMID 19072164. Closed in the default model.
- Hexanoate (N-C6:0) [mitochondria] → Hexanoate (N-C6:0) [cytosol]. Transport of Hexanoate (N-C6:0), Mitochondrial, no gene assigned. Closed in the default model.
- Hexanoate (N-C6:0) [cytosol] → Hexanoate (N-C6:0) [extracellular]. Transport of Hexanoate (N-C6:0), Extracellular, no gene assigned. Closed in the default model.
- Hexanoate (N-C6:0) [peroxisome] → Hexanoate (N-C6:0) [cytosol]. Transport of Hexanoate (N-C6:0), Peroxisome, no gene assigned. Closed in the default model.
- phenylacetaldehyde [cytosol] → phenylacetaldehyde [mitochondria]. Intracellular Transport of Pacald, no gene assigned. Closed in the default model.
- L-Homocystine [cytosol] ⇌ L-Homocystine [extracellular]. Transport of Homocystine, no gene assigned.
- 3 3-methoxytyramine [cytosol] + 2 ATP [cytosol] + 2 H2O [cytosol] → 2 ADP [cytosol] + 2 H+ [cytosol] + 2 Pi [cytosol] + 3 3-methoxytyramine [extracellular]. 3-Methoxytyramine Secretion via Secretory Vesicle (ATP Driven), no gene assigned. PMID 21749716.
- homocysteine [extracellular] ⇌ homocysteine [cytosol]. Homocysteine Transport, Extracellular, no gene assigned. PMID 21749716.
- H+ [extracellular] → H+ [cytosol]. Proton Diffusion, no gene assigned. PMID 21749716. Closed in the default model.
- thiamin-P [extracellular] → thiamin-P [cytosol]. Thiamine Monophosphate Transport (Passive - Red Blood Cell), no gene assigned. PMID 21749716. Closed in the default model.
- core 4 [Golgi apparatus] → core 4 [extracellular]. Core4 (Mucin O-Glycan) Export, no gene assigned. PMID 25901891. Closed in the default model.
- core 5 [Golgi apparatus] → core 5 [extracellular]. Core5 (Mucin O-Glycan) Export, no gene assigned. PMID 25901891. Closed in the default model.
- core 7 [Golgi apparatus] → core 7 [extracellular]. Core7 (Mucin O-Glycan) Export, no gene assigned. PMID 25901891. Closed in the default model.
- core 8 [Golgi apparatus] → core 8 [extracellular]. Core8 (Mucin O-Glycan) Export, no gene assigned. PMID 25901891. Closed in the default model.
- disialyl-T antigen [Golgi apparatus] → disialyl-T antigen [extracellular]. Dst_Antigen (Mucin O-Glycan) Export, no gene assigned. PMID 25901891. Closed in the default model.
- de-Fuc form of PA6 (wo peptide linkage) [extracellular] → de-Fuc form of PA6 (wo peptide linkage) [cytosol]. De-Fuc Form of Pa6 (W/O Peptide Linkage) Transport, Lysosome to Extracellular, no gene assigned. PMID 25901891. Closed in the default model.
- sialyl-Tn antigen [Golgi apparatus] → sialyl-Tn antigen [extracellular]. Stn_Antigen (Mucin O-Glycan) Export, no gene assigned. PMID 25901891.
- F1alpha [extracellular] ⇌ F1alpha [lysosome]. Transport of F1Alpha, Lysosomal (EC 6.2.1.2), no gene assigned.
- F1alpha [extracellular] ⇌ F1alpha [Golgi apparatus]. Transport of F1Alpha, Golgi Apparatus, no gene assigned.
- F1alpha [Golgi apparatus] → F1alpha [lysosome]. MAR08259, no gene assigned. Closed in the default model.
- glcnac-alpha-1,4-core 1 [Golgi apparatus] → glcnac-alpha-1,4-core 1 [cytosol]. Transport of gncore  1, Golgi Apparatus, no gene assigned. Closed in the default model.
- glcnac-alpha-1,4-core 1 [cytosol] → glcnac-alpha-1,4-core 1 [extracellular]. Extracellular Transport of gncore  1, no gene assigned. Closed in the default model.
- 4-hydroxyphenyllactate [cytosol] + H+ [cytosol] → H+ [mitochondria] + 4-hydroxyphenyllactate [mitochondria]. Transport of 3-(4-Hydroxyphenyl)Lactate, Mitochondrial, no gene assigned. Closed in the default model.
- 3-hydroxyisobutyrate [mitochondria] → 3-hydroxyisobutyrate [cytosol]. Transport of 3-Hydroxy-Isobutyrate, Mitochondrial, no gene assigned.
- 3-hydroxyisobutyrate [cytosol] ⇌ 3-hydroxyisobutyrate [extracellular]. Transport of 3-Hydroxy-2-Methylpropanoate, Diffusion (EC 3.1.1.4), no gene assigned.
- hydracrylate [cytosol] ⇌ hydracrylate [mitochondria]. Transport of 3-Hydroxypropionate, Mitochondrial, no gene assigned.
- N-acetyl-L-glutamate [cytosol] → N-acetyl-L-glutamate [mitochondria]. Transport of N-Acetyl-L-Glutamate, Mitochondrial (EC 6.2.1.2), no gene assigned. Closed in the default model.
- homoserine [mitochondria] → homoserine [cytosol]. Transport of L-Homoserine, Mitochondrial, no gene assigned. Closed in the default model.
- PGP-CL pool [mitochondria] ⇌ PGP-CL pool [cytosol]. Transport of Phosphatidyl Glycerol Phosphate, Mitochondrial (EC 6.2.1.2), no gene assigned.
- O-methylhippurate [cytosol] → O-methylhippurate [extracellular]. Transport of O-Methylhippurate, Extracellular, no gene assigned. PMID 4436409. Closed in the default model.
- prostaglandin E2 [endoplasmic reticulum] → prostaglandin E2 [cytosol]. Transport of Prostaglandin E2, Endoplasmatic Reticulum (EC 6.2.1.2), no gene assigned. Closed in the default model.
- prostaglandin E2 [mitochondria] → prostaglandin E2 [cytosol]. Transport of Prostaglandin E2, Mitochondrial, no gene assigned. Closed in the default model.
- lathosterol [cytosol] ⇌ lathosterol [endoplasmic reticulum]. Transport of 5Alpha-Cholest-7-En-3Beta-Ol, Endoplasmatic Reticulum, no gene assigned.
- PG-CL pool [mitochondria] ⇌ PG-CL pool [cytosol]. Transport of Phosphatidylglycerol, Endoplasmatic Reticulum, no gene assigned.
- PG-CL pool [extracellular] ⇌ PG-CL pool [cytosol]. Phosphatidylglycerol Transport (EC 3.1.3.18), no gene assigned. PMID 2164460, 6290284.
- ATP [cytosol] + H2O [cytosol] + PG-CL pool [cytosol] → ADP [cytosol] + H+ [cytosol] + Pi [cytosol] + PG-CL pool [extracellular]. Phosphatidylglycerol Transport by ABCa3, encoded by ABCA3. Closed in the default model.
- glycogenin G4G4 [cytosol] → glycogenin G4G4 [extracellular]. Transport of Phosphorylase-Limit Dextrin, no gene assigned. Closed in the default model.
- 3alpha,7alpha-dihydroxy-5beta-cholestanate [cytosol] + ATP [cytosol] + H2O [cytosol] → ADP [cytosol] + H+ [cytosol] + Pi [cytosol] + 3alpha,7alpha-dihydroxy-5beta-cholestanate [extracellular]. Transport of 3Alpha, 7Alpha-Dihydroxy-5Beta-Cholestanate, Active Transport, encoded by ABCB11 or ABCC3 or ABCC11. PMID 19498215. Closed in the default model.
- 3alpha,7alpha-dihydroxy-5beta-cholestanate [cytosol] + Na+ [cytosol] ⇌ Na+ [extracellular] + 3alpha,7alpha-dihydroxy-5beta-cholestanate [extracellular]. Transport of 3Alpha, 7Alpha-Dihydroxy-5Beta-Cholestanate, Sodium Symport, encoded by SLC10A1. PMID 19498215.
- 3alpha,7alpha,12alpha-trihydroxy-5beta-cholestanate [cytosol] + ATP [cytosol] + H2O [cytosol] → ADP [cytosol] + H+ [cytosol] + Pi [cytosol] + 3alpha,7alpha,12alpha-trihydroxy-5beta-cholestanate [extracellular]. Transport of 3Alpha, 7Alpha, 12Alpha-Trihydroxy-5Beta-Cholestanoate, Active Transport, encoded by ABCB11 or ABCC3 or ABCC11. PMID 19498215. Closed in the default model.
- 3alpha,7alpha,12alpha-trihydroxy-5beta-cholestanate [cytosol] + Na+ [cytosol] ⇌ Na+ [extracellular] + 3alpha,7alpha,12alpha-trihydroxy-5beta-cholestanate [extracellular]. Transport of 3Alpha, 7Alpha, 12Alpha-Trihydroxy-5Beta-Cholestanoate, Sodium Symport, encoded by SLC10A1. PMID 19498215.
- 5beta-cholestane-3alpha,7alpha,26-triol [cytosol] + ATP [cytosol] + H2O [cytosol] → ADP [cytosol] + H+ [cytosol] + Pi [cytosol] + 5beta-cholestane-3alpha,7alpha,26-triol [extracellular]. Transport of 5Beta-Cholestane-3Alpha, 7Alpha, 26-Triol, Active Transport, encoded by ABCB11 or ABCC3 or ABCC11. PMID 19498215. Closed in the default model.
- 5beta-cholestane-3alpha,7alpha,26-triol [cytosol] + Na+ [cytosol] → Na+ [extracellular] + 5beta-cholestane-3alpha,7alpha,26-triol [extracellular]. Transport of 5Beta-Cholestane-3Alpha, 7Alpha, 26-Triol, Sodium Symport, encoded by SLC10A1. PMID 19498215. Closed in the default model.
- ATP [cytosol] + H2O [cytosol] + 7-Ketolithocholate [cytosol] → ADP [cytosol] + H+ [cytosol] + Pi [cytosol] + 7-Ketolithocholate [extracellular]. Transport of 7-Ketolithocholate, Active Transport, encoded by ABCB11 or ABCC3 or ABCC11. PMID 19498215. Closed in the default model.
- Na+ [cytosol] + 7-Ketolithocholate [cytosol] ⇌ Na+ [extracellular] + 7-Ketolithocholate [extracellular]. Transport of 7-Ketolithocholate, Sodium Symport, encoded by SLC10A1. PMID 19498215.
- H+ [extracellular] + Glycylleucine [extracellular] → H+ [cytosol] + Glycylleucine [cytosol]. Transport of Glycylleucine by the Apical Pept1 Amino Acid Transporters, encoded by SLC15A1. PMID 7858848, 14965252, 14977407, 10330047.
- H+ [extracellular] + phenylpyruvate [extracellular] ⇌ H+ [cytosol] + phenylpyruvate [cytosol]. Transport of Phenylpyruvate via Proton Symport, encoded by SLC16A7 or SLC16A3 or SLC16A1. PMID 4418160.
- H+ [mitochondria] + phenylpyruvate [mitochondria] ⇌ H+ [cytosol] + phenylpyruvate [cytosol]. Transport of Phenylpyruvate via Proton Symport, Mitochondrial, encoded by MPC1 and MPC2. PMID 22883228, 25748677.
- vanillylmandelate [cytosol] → vanillylmandelate [extracellular]. Transport 3-Methoxy-4-Hydroxymandelate, Extracellular, no gene assigned. PMID 15317907.
- glyoxalate [cytosol] → glyoxalate [extracellular]. Transport of Glyoxylate, Extracellular, no gene assigned. PMID 17055076, 23966945.
- 2-methylbutyrylglycine [mitochondria] → 2-methylbutyrylglycine [cytosol]. 2-Methylbutyrylglycine Transport, Mitochondrial, no gene assigned. Closed in the default model.
- 3-methylcrotonoylglycine [mitochondria] → 3-methylcrotonoylglycine [cytosol]. 3-Methyl-Crotonyl-Glycine Transport, Mitochondrial, no gene assigned. Closed in the default model.
- isovalerylglycine [mitochondria] → isovalerylglycine [cytosol]. Isovalerylglycine Transport, Mitochondrial, no gene assigned.
- N-Acetyl-Tyrosine [mitochondria] → N-Acetyl-Tyrosine [cytosol]. Transport of N-Acetyl-Tyrosine into Cytosol, no gene assigned. PMID 7705801, 2507878, 11005799. Closed in the default model.
- N-Acetyl-Tyrosine [cytosol] → N-Acetyl-Tyrosine [extracellular]. Secretion of N-Acetyl-Tyrosine, no gene assigned. PMID 7705801, 2507878, 11005799. Closed in the default model.
- Succinylacetone [cytosol] → Succinylacetone [extracellular]. Transport of Succinylacetone, no gene assigned.
- N-Acetylvanilalanine [mitochondria] → N-Acetylvanilalanine [cytosol]. Transport of Acetyl-Vanilalanine, no gene assigned. Closed in the default model.
- N-Acetylvanilalanine [cytosol] → N-Acetylvanilalanine [extracellular]. Secretion of Acetyl-Vanilalanine, no gene assigned. Closed in the default model.
- Vanil-Lactate [cytosol] → Vanil-Lactate [extracellular]. Secretion of Vanil-Lactate, no gene assigned. Closed in the default model.
- 2-Hydroxy-3-Methyl-Valerate [cytosol] → 2-Hydroxy-3-Methyl-Valerate [extracellular]. Transport of 2-Hydroxy-3-Methyl-Valerate, no gene assigned. Closed in the default model.
- 2-Hydroxy-Isovalerate [cytosol] ⇌ 2-Hydroxy-Isovalerate [extracellular]. Transport of 2-Hydroxy-Isovalerate, no gene assigned.
- 2-Methyl-3-Hydroxy-Butyrate [mitochondria] → 2-Methyl-3-Hydroxy-Butyrate [cytosol]. Transport of 2-Methyl-3-Hydroxy-Butyrate, Mitochondrial, no gene assigned. Closed in the default model.
- 2-Methyl-3-Hydroxy-Butyrate [cytosol] → 2-Methyl-3-Hydroxy-Butyrate [extracellular]. Transport of 2-Methyl-3-Hydroxy-Butyrate, Extracellular, no gene assigned. Closed in the default model.
- 2-Methyl-3-Oxo-Valerate [mitochondria] → 2-Methyl-3-Oxo-Valerate [cytosol]. Transport of 2-Methyl-3-Oxo-Valerate, Mitochondrial, no gene assigned.
- 2-Methyl-3-Hydroxy-Valerate [cytosol] → 2-Methyl-3-Hydroxy-Valerate [extracellular]. Transport of 2-Methyl-3-Hydroxy-Valerate, no gene assigned.
- 3-Hydroxy-3-Methyl-Glutarate [cytosol] → 3-Hydroxy-3-Methyl-Glutarate [extracellular]. Transport of 3-Hydroxy-3-Methyl-Glutarate, no gene assigned.
- 3-Methyl-Glutaconate [mitochondria] → 3-Methyl-Glutaconate [cytosol]. Transport of 3-Methyl-Glutaconate, Mitochondrial, no gene assigned. Closed in the default model.
- 3-Methyl-Glutaconate [cytosol] → 3-Methyl-Glutaconate [extracellular]. Transport of 3-Methyl-Glutaconate, Extracellular, no gene assigned. Closed in the default model.
- 3-Methyl-Glutarate [cytosol] → 3-Methyl-Glutarate [extracellular]. Transport of 3-Methyl-Glutarate, no gene assigned. Closed in the default model.
- Propionyl-Glycine [mitochondria] → Propionyl-Glycine [cytosol]. Transport of Propionyl-Glycine, Mitochondrial, no gene assigned. Closed in the default model.
- Propionyl-Glycine [cytosol] → Propionyl-Glycine [extracellular]. Transport of Propionyl-Glycine, Extracellular, no gene assigned. Closed in the default model.
- Mevalonate-Lactone [cytosol] → Mevalonate-Lactone [extracellular]. Transport of Mevalonate-Lactone, no gene assigned. PMID 11522061. Closed in the default model.
- Tiglyl Glycine [mitochondria] → Tiglyl Glycine [cytosol]. Transport of Tiglylglycine, Mitochondrial, no gene assigned. Closed in the default model.
- Tiglyl Glycine [cytosol] → Tiglyl Glycine [extracellular]. Transport of Tiglylglycine, Extracellular, no gene assigned. Closed in the default model.
- 3-Hydroxy-Glutarate [mitochondria] → 3-Hydroxy-Glutarate [cytosol]. Transport of 3-Hydroxy-Glutarate, Mitochondrial, no gene assigned. PMID 16573641, 18348873, 16111821.
- 3-Hydroxy-Glutarate [cytosol] → 3-Hydroxy-Glutarate [extracellular]. Transport of 3-Hydroxy-Glutarate, Extracellular, no gene assigned. PMID 16573641, 18348873, 16111821. Closed in the default model.
- Glutaconate [mitochondria] → Glutaconate [cytosol]. Transport of Glutaconate, Mitochondrial, no gene assigned. PMID 15922108. Closed in the default model.
- Glutaconate [cytosol] → Glutaconate [extracellular]. Transport of Glutaconate, Extracellular, no gene assigned. PMID 15922108. Closed in the default model.
- 3-Hydroxyisovaleric Acid [mitochondria] → 3-Hydroxyisovaleric Acid [cytosol]. Transport of 3-Hydroxy-Isovalerate, Mitochondrial, no gene assigned. PMID 4684367, 7116632. Closed in the default model.
- 3-Hydroxyisovaleric Acid [cytosol] → 3-Hydroxyisovaleric Acid [extracellular]. Transport of 3-Hydroxy-Isovalerate, Extracellular, no gene assigned. PMID 4684367, 7116632. Closed in the default model.
- 3-Hydroxy-Adipate [peroxisome] → 3-Hydroxy-Adipate [cytosol]. Transport of 3-Hydroxy-Adipate, Peroxisomal, no gene assigned. PMID 2739576. Closed in the default model.
- 3-Hydroxy-Adipate [cytosol] → 3-Hydroxy-Adipate [extracellular]. Transport of 3-Hydroxy-Adipate, Extracellular, no gene assigned. PMID 2739576. Closed in the default model.
- 3-Hydroxy-Sebacic Acid [peroxisome] → 3-Hydroxy-Sebacic Acid [cytosol]. Transportof 3-Hydroxy-Sebacic Acid, Peroxisomal, no gene assigned. PMID 8295400, 14708889, 1444166. Closed in the default model.
- 3-Hydroxy-Sebacic Acid [cytosol] → 3-Hydroxy-Sebacic Acid [extracellular]. Transport of 3-Hydroxy-Sebacic Acid, Extracellular (EC 2.3.1.1), no gene assigned. PMID 8295400, 14708889, 1444166. Closed in the default model.
- 3-Hydoxy-Suberic Acid [peroxisome] → 3-Hydoxy-Suberic Acid [cytosol]. Transport of 3-Hydoxy-Suberic Acid, Peroxisomal, no gene assigned. PMID 2001377. Closed in the default model.
- 3-Hydoxy-Suberic Acid [cytosol] → 3-Hydoxy-Suberic Acid [extracellular]. Transport of 3-Hydoxy-Suberic Acid, Extracellular, no gene assigned. PMID 2001377. Closed in the default model.
- 5-Hydroxyhexanoic Acid [cytosol] → 5-Hydroxyhexanoic Acid [extracellular]. Transport of 5-Hydroxy-Hexanoate, Extracellular (EC 2.6.1.2), no gene assigned. PMID 8371066. Closed in the default model.
- 7-Hydroxy-Octanoate [cytosol] → 7-Hydroxy-Octanoate [extracellular]. Transport of 7-Hydroxy-Octanoate, Extracellular, no gene assigned. PMID 8799296, 2094705. Closed in the default model.
- Ethylmalonic Acid [cytosol] → Ethylmalonic Acid [extracellular]. Transport of Ethylmalonic Acid, no gene assigned. PMID 500826, 8283379, 22133302, 8725270. Closed in the default model.
- Hexanoyl-Glycine [cytosol] → Hexanoyl-Glycine [extracellular]. Transport of Hexanoyl-Glycine, no gene assigned. PMID 500826, 8283379, 22133302, 8725270. Closed in the default model.
- Methyl-Succinate [cytosol] → Methyl-Succinate [extracellular]. Transport of Methyl-Succinate, no gene assigned. PMID 8799296, 2094705. Closed in the default model.
- Suberyl-Glycine [cytosol] → Suberyl-Glycine [extracellular]. Transport of Suberyl-Glycine, no gene assigned. PMID 2775902, 947635. Closed in the default model.
- 4-Hydroxy-Butyrate [mitochondria] → 4-Hydroxy-Butyrate [cytosol]. Transport of 4-Hydroxy-Butyrate, Mitochondrial, no gene assigned. PMID 9553943, 3126356.
- 4-Hydroxy-Butyrate [cytosol] → 4-Hydroxy-Butyrate [extracellular]. Transport of 4-Hydroxy-Butyrate, Extracellular, no gene assigned. PMID 9553943, 3126356.
- 1-alkyl-2-lysoglycerol-3-phosphocholine [cytosol] + ATP [cytosol] + H2O [cytosol] → 1-alkyl-2-lysoglycerol-3-phosphocholine [extracellular] + ADP [cytosol] + H+ [cytosol] + Pi [cytosol]. 1-Alkyl 2-Acylglycerol 3-Phosphocholine Transport (EC 3.6.3.44, 3.6.3.1), encoded by ABCB4 or ATP8B1 or ATP8B2 or ABCA1 or ATP10A. PMID 9070263, 11355874, 25947375. Closed in the default model.
- 2-acetyl-1-alkyl-sn-glycero-3-phosphocholine [cytosol] + ATP [cytosol] + H2O [cytosol] → 2-acetyl-1-alkyl-sn-glycero-3-phosphocholine [extracellular] + ADP [cytosol] + H+ [cytosol] + Pi [cytosol]. Transport of 1-Alkyl 2-Acteylglycerol 3-Phosphocholine (EC 3.6.3.44, 3.6.3.1), encoded by ABCB4 or ATP8B1 or ATP8B2 or ABCA1 or ATP10A. PMID 9070263, 11355874, 25947375. Closed in the default model.
- SM pool [cytosol] → SM pool [extracellular]. Transport of Sphingomyeline, no gene assigned. Closed in the default model.
- ATP [cytosol] + digalactosylceramidesulfate [cytosol] + H2O [cytosol] → ADP [cytosol] + digalactosylceramidesulfate [extracellular] + H+ [cytosol] + Pi [cytosol]. Extracellular Transport of Digalactosylceramidesulfate, Active Transport (EC 3.6.3.44), encoded by ABCB1 or ABCC1.
- ATP [cytosol] + H2O [cytosol] + SM pool [cytosol] → ADP [cytosol] + H+ [cytosol] + Pi [cytosol] + SM pool [extracellular]. Extracellular Transport of Sphingomyeline, Active Transport (EC 3.6.3.44), encoded by ABCB1 or ABCC1.
- 2-Hydroxy-Glutarate [cytosol] → 2-Hydroxy-Glutarate [extracellular]. Transport of 2-Hydroxy-Glutarate, Extracellular, no gene assigned. PMID 16573641. Closed in the default model.
- Glutarate [cytosol] → Glutarate [extracellular]. Transport of Glutarate, Extracellular, no gene assigned. Closed in the default model.
- 7Z,10Z-Hexadecadienoic Acid [mitochondria] + H+ [inner mitochondria] → H+ [mitochondria] + 7Z,10Z-Hexadecadienoic Acid [cytosol]. Transport of 7Z, 10Z-Hexadecadienoic Acid into Cytosol, encoded by UCP1. PMID 20388489, 18628202, 11446442, 10428973.
- ATP [cytosol] + H2O [cytosol] + 7Z,10Z-Hexadecadienoic Acid [cytosol] → ADP [cytosol] + H+ [cytosol] + Pi [cytosol] + 7Z,10Z-Hexadecadienoic Acid [extracellular]. Transport of 7Z, 10Z-Hexadecadienoic Acid into Extracellular Space, no gene assigned. PMID 24653705, 9831619, 5555776, 23104810.
- (Z,Z,Z)-7,10,13-Hexadecatrienoic Acid [mitochondria] + H+ [inner mitochondria] → H+ [mitochondria] + (Z,Z,Z)-7,10,13-Hexadecatrienoic Acid [cytosol]. Transport of 7, 10, 13-Hexadecatrienoic Acid into Cytosol, encoded by UCP1. PMID 20388489, 18628202, 11446442, 10428973.
- ATP [cytosol] + H2O [cytosol] + (Z,Z,Z)-7,10,13-Hexadecatrienoic Acid [cytosol] → ADP [cytosol] + H+ [cytosol] + Pi [cytosol] + (Z,Z,Z)-7,10,13-Hexadecatrienoic Acid [extracellular]. Transport of 7, 10, 13-Hexadecatrienoic Acid into Extracellular Space, no gene assigned. PMID 24653705, 9831619, 5555776, 23104810.
- Trans-Delta-2-Heptadecanoic Acid [mitochondria] + H+ [inner mitochondria] → H+ [mitochondria] + Trans-Delta-2-Heptadecanoic Acid [cytosol]. Transport of Trans-Delta-2-Heptadecanoic Acid, Mitochondrial, encoded by UCP1. PMID 20388489, 18628202, 11446442, 10428973.
- ATP [cytosol] + H2O [cytosol] + Trans-Delta-2-Heptadecanoic Acid [cytosol] → ADP [cytosol] + H+ [cytosol] + Pi [cytosol] + Trans-Delta-2-Heptadecanoic Acid [extracellular]. Transport of Trans-Delta-2-Heptadecanoic Acid, Extracellular, no gene assigned. PMID 24653705, 9831619, 5555776, 23104810.
- ATP [cytosol] + H2O [cytosol] + Trans,Cis,Cis-2,11,14-Eicosatrienoic Acid [cytosol] → ADP [cytosol] + H+ [cytosol] + Pi [cytosol] + Trans,Cis,Cis-2,11,14-Eicosatrienoic Acid [extracellular]. Transport of Trans, Cis, Cis-2, 11, 14-Eicosatrienoic Acid, no gene assigned. Closed in the default model.
- 5,8,11,14,17-Eicosapentenoic Acid [mitochondria] + H+ [inner mitochondria] → H+ [mitochondria] + 5,8,11,14,17-Eicosapentenoic Acid [cytosol]. Transport of 5, 8, 11, 14, 17-Eicosapentenoic Acid, Mitochondrial, encoded by UCP1. PMID 20388489, 18628202, 11446442, 10428973.
- ATP [cytosol] + H2O [cytosol] + 5,8,11,14,17-Eicosapentenoic Acid [cytosol] → ADP [cytosol] + H+ [cytosol] + Pi [cytosol] + 5,8,11,14,17-Eicosapentenoic Acid [extracellular]. Transport of 5, 8, 11, 14, 17-Eicosapentenoic Acid, Extracellular Space, no gene assigned. PMID 24653705, 9831619, 5555776, 23104810.
- 4-androstene-3,17-dione [cytosol] + ATP [cytosol] + H2O [cytosol] → ADP [cytosol] + H+ [cytosol] + Pi [cytosol] + 4-androstene-3,17-dione [extracellular]. Transport of Androst-4-Ene-3, 17-Dione, Extracellular, encoded by ABCB1. PMID 15290871.
- 5alpha-androstane-3alpha,17beta-diol [cytosol] + ATP [cytosol] + H2O [cytosol] → ADP [cytosol] + H+ [cytosol] + Pi [cytosol] + 5alpha-androstane-3alpha,17beta-diol [extracellular]. Transport of 5Alpha-Androstane-3Alpha, 17Beta-Diol, Extracellular, encoded by ABCB1. PMID 15290871.
- 2-hydroxyestradiol-17beta [cytosol] + ATP [cytosol] + H2O [cytosol] → ADP [cytosol] + H+ [cytosol] + Pi [cytosol] + 2-hydroxyestradiol-17beta [extracellular]. Transport of 2-Hydroxyestradiol-17Beta, Extracellular, encoded by ABCB1. PMID 15290871.
- 2-methoxyestrone [cytosol] + ATP [cytosol] + H2O [cytosol] → ADP [cytosol] + H+ [cytosol] + Pi [cytosol] + 2-methoxyestrone [extracellular]. Transport of 2-Methoxyestrone, Extracellular, encoded by ABCB1. PMID 15290871.
- 2-methoxyestradiol-17beta [cytosol] + ATP [cytosol] + H2O [cytosol] → ADP [cytosol] + H+ [cytosol] + Pi [cytosol] + 2-methoxyestradiol-17beta [extracellular]. Transport of 2-Methoxyestradiol-17Beta, Extracellular, encoded by ABCB1. PMID 15290871.
- 21-hydroxyallopregnanolone [cytosol] + ATP [cytosol] + H2O [cytosol] → ADP [cytosol] + H+ [cytosol] + Pi [cytosol] + 21-hydroxyallopregnanolone [extracellular]. Transport of 21-Hydroxyallopregnanolone, Extracellular, encoded by ABCB1. PMID 15290871.
- 11-deoxycortisol [cytosol] + ATP [cytosol] + H2O [cytosol] → ADP [cytosol] + H+ [cytosol] + Pi [cytosol] + 11-deoxycortisol [extracellular]. Transport of 11-Deoxycortisol, Extracellular, encoded by ABCB1. PMID 15290871.
- 11-deoxycorticosterone [cytosol] + ATP [cytosol] + H2O [cytosol] → ADP [cytosol] + H+ [cytosol] + Pi [cytosol] + 11-deoxycorticosterone [extracellular]. Transport of 11-Deoxycorticosterone, Extracellular, encoded by ABCB1. PMID 15290871.
- ATP [cytosol] + H2O [cytosol] + pregnenolone [cytosol] → ADP [cytosol] + H+ [cytosol] + Pi [cytosol] + pregnenolone [extracellular]. Transport of Pregnenolone, Extracellular, encoded by ABCB1. PMID 15290871.
- allopregnanolone [cytosol] + ATP [cytosol] + H2O [cytosol] → ADP [cytosol] + H+ [cytosol] + Pi [cytosol] + allopregnanolone [extracellular]. Transport of Allopregnanolone, Extracellular, encoded by ABCB1. PMID 15290871.
- 17alpha-hydroxyprogesterone [cytosol] + ATP [cytosol] + H2O [cytosol] → ADP [cytosol] + H+ [cytosol] + Pi [cytosol] + 17alpha-hydroxyprogesterone [extracellular]. Transport of 17Alpha-Hydroxyprogesterone, Extracellular, encoded by ABCB1. PMID 15290871.
- 17alpha-hydroxypregnenolone [cytosol] + ATP [cytosol] + H2O [cytosol] → ADP [cytosol] + H+ [cytosol] + Pi [cytosol] + 17alpha-hydroxypregnenolone [extracellular]. Transport of 17Alpha-Hydroxypregnenolone, Extracellular, encoded by ABCB1. PMID 15290871.
- 5alpha-pregnane-3,20-dione [cytosol] + ATP [cytosol] + H2O [cytosol] → ADP [cytosol] + H+ [cytosol] + Pi [cytosol] + 5alpha-pregnane-3,20-dione [extracellular]. Transport of 5Alpha-Pregnane-3, 20-Dione, Extracellular, encoded by ABCB1. PMID 15290871.
- ATP [cytosol] + H2O [cytosol] + pregnenolone sulfate [cytosol] → ADP [cytosol] + H+ [cytosol] + Pi [cytosol] + pregnenolone sulfate [extracellular]. Transport of Pregnenolone Sulfate, Extracellular, encoded by ABCB1. PMID 15290871.
- 17alpha-hydroxypregnenolone sulfate [cytosol] + ATP [cytosol] + H2O [cytosol] → ADP [cytosol] + H+ [cytosol] + Pi [cytosol] + 17alpha-hydroxypregnenolone sulfate [extracellular]. Transport of 17Alpha-Hydroxypregnenolone Sulfate, Extracellular, encoded by ABCB1. PMID 15290871.
- 4-hydroxy-2-nonenal [cytosol] + ATP [cytosol] + H2O [cytosol] → ADP [cytosol] + H+ [cytosol] + Pi [cytosol] + 4-hydroxy-2-nonenal [extracellular]. Transport (ATP-Dependent) into Extracellular Space (EC 3.6.3.44), encoded by ABCC1. PMID 17121932.
- D-glucarate [extracellular] → D-glucarate [cytosol]. Transport by Glut-5 Transporter into Extracellular Space, encoded by SLC2A5. PMID 23084044. Closed in the default model.
- 2-hydroxyphenylacetate [cytosol] + H+ [cytosol] ⇌ H+ [extracellular] + 2-hydroxyphenylacetate [extracellular]. 2-Hydroxyphenylacetate Proton Symport, Cytosol (EC 3.6.3.44), encoded by SLC16A1. PMID 15686408.
- N8-acetylspermidine [cytosol] ⇌ N8-acetylspermidine [extracellular]. N (8)-Acetylspermidinium Transport, Cytosol, encoded by SLC22A1. PMID 23851697.
- N-methylsalsolinol [cytosol] → N-methylsalsolinol [extracellular]. Facilitated Diffusion Through Uniport Oct2 into Extracellular Space, encoded by SLC22A2. PMID 17460754. Closed in the default model.
- salsolinol [cytosol] ⇌ salsolinol [extracellular]. Facilitated Diffusion Through Uniport Oct2 into Extracellular Space (EC 3.6.3.44), encoded by SLC22A2. PMID 17460754.
- H+ [extracellular] + 2-oxobutyrate [extracellular] ⇌ 2-oxobutyrate [cytosol] + H+ [cytosol]. Transport by Monocarboxylate Transporter-2 into Extracellular Space, encoded by SLC16A7. PMID 9786900, 17502341.
- 2-oxobutyrate [cytosol] + H+ [cytosol] → 2-oxobutyrate [mitochondria] + H+ [mitochondria]. MAR05348, encoded by SLC16A8 or SLC16A6 or SLC16A7 or SLC16A3 or SLC16A1 or SLC16A4 or SLC16A5. PMID 12107270, 12739169, 12829793, 17245649, 18375207, 8476015, 8557697, 9786900. Closed in the default model.
- 2-oxobutyrate [mitochondria] + H+ [inner mitochondria] → 2-oxobutyrate [cytosol] + H+ [mitochondria]. MAR05349, encoded by SLC16A8 or SLC16A6 or SLC16A7 or SLC16A3 or SLC16A1 or SLC16A4 or SLC16A5. PMID 17603022, 6240978, 7876265. Closed in the default model.
- ATP [cytosol] + H2O [cytosol] + protoporphyrin [cytosol] → ADP [cytosol] + H+ [cytosol] + Pi [cytosol] + protoporphyrin [extracellular]. Transport by ABCg2 into Extracellular Space (EC 3.6.3.44), encoded by ABCG2. PMID 20705604.
- H+ [cytosol] + tyramine [cytosol] → H+ [extracellular] + tyramine [extracellular]. Tyraminium Proton Symport, Cytosol (EC 3.6.3.44), encoded by SLC29A4. PMID 16099839. Closed in the default model.
- tyramine [cytosol] ⇌ tyramine [extracellular]. Tyraminium Transport, Cytosol (EC 3.6.3.44), encoded by SLC22A2 or SLC22A3 or SLC22A1. PMID 16722235.
- H+ [cytosol] + tryptamine [cytosol] → H+ [extracellular] + tryptamine [extracellular]. Tryptaminium Transport, Cytosol, encoded by SLC29A4. PMID 16099839, 22396231. Closed in the default model.
- H+ [cytosol] + N-methylsalsolinol [cytosol] → H+ [extracellular] + N-methylsalsolinol [extracellular]. Transport by Pmat Transporter into Extracellular Space (EC 3.6.3.44), encoded by SLC29A4. PMID 26376205. Closed in the default model.
- Na+ [extracellular] + selenomethionine [extracellular] → Na+ [cytosol] + selenomethionine [cytosol]. Transport in via Sodium Symport into Extracellular Space, encoded by (CLTRN and SLC6A19) or (ACE2 and SLC6A19) or SLC38A1 or SLC38A2 or SLC22A5 or SLC6A14. PMID 2723818. Closed in the default model.
- selenomethionine [extracellular] ⇌ selenomethionine [cytosol]. Assumed Passive Diffusion into Extracellular Space, no gene assigned.
- 5(S)-HEPE [cytosol] + ATP [cytosol] + H2O [cytosol] → ADP [cytosol] + H+ [cytosol] + Pi [cytosol] + 5(S)-HEPE [extracellular]. Transport (ATP-Dependent) into Extracellular Space, encoded by ABCC1 or ABCC4. PMID 18353444, 23945567.
- 5,15-DiHETE [cytosol] + ATP [cytosol] + H2O [cytosol] → ADP [cytosol] + H+ [cytosol] + Pi [cytosol] + 5,15-DiHETE [extracellular]. Transport (ATP-Dependent) into Extracellular Space (EC 3.6.3.44), encoded by ABCC1 or ABCC4. PMID 18353444, 23945567.
- 15-deoxy-prostaglandin J2 [cytosol] + ATP [cytosol] + H2O [cytosol] → ADP [cytosol] + H+ [cytosol] + Pi [cytosol] + 15-deoxy-prostaglandin J2 [extracellular]. Transport (ATP-Dependent) into Extracellular Space, encoded by ABCC1 or ABCC4. PMID 12835412, 18353444.
- 11-dehydro-thromboxane B2 [cytosol] + ATP [cytosol] + H2O [cytosol] → ADP [cytosol] + H+ [cytosol] + Pi [cytosol] + 11-dehydro-thromboxane B2 [extracellular]. Transport (ATP-Dependent) into Extracellular Space (EC 3.6.3.44), encoded by ABCC1 or ABCC4. PMID 12835412, 18353444.
- quinonoid dihydrobiopterin [extracellular] ⇌ quinonoid dihydrobiopterin [cytosol]. Transport by Ent1/Ent2 into Extracellular Space, encoded by SLC29A1 or SLC29A2. PMID 20956085.

Subsystem: Transport reactions